One subsystem of akk_GCF_018847135.1 (Zhangjyfree/fast-mic-manuscript), a genome-scale metabolic model of an organism or community that the file does not name: 22 reactions and 4 genes.

reaction | equation | compartment | EC | gene rule | PMID
NAD+ phosphohydrolase | H2O + NAD → 2 H+ + AMP + Nicotinamide ribonucleotide | cytosol | 3.6.1.23, 3.6.1.9 | NZ_CP072025_1_647 or NZ_CP072025_1_667 | -
ATP:5-hydroxymethyldeoxycytidylate phosphotransferase | ADP + 2'-Deoxy-5-hydroxymethylcytidine-5'-diphosphate ⇌ H+ + ATP + 5-Hydroxymethyldeoxycytidylate | cytosol | 2.7.4.12, 2.7.4.13, 2.7.4.9 | NZ_CP072025_1_2320 | -
FAD nucleotidohydrolase | H2O + FAD → 2 H+ + AMP + FMN | cytosol | 3.6.1.23, 3.6.1.9 | NZ_CP072025_1_647 or NZ_CP072025_1_667 | -
TMDSf | 5-10-Methylenetetrahydrofolate + dUMP + FMNH2 ⇌ H+ + FMN + Tetrahydrofolate + dTMP | cytosol | 2.1.1.45 | NZ_CP072025_1_2116 | -
ATP:dTMP phosphotransferase | H+ + ATP + dTMP ⇌ ADP + dTDP | cytosol | 2.7.4.12, 2.7.4.13, 2.7.4.9 | NZ_CP072025_1_2320 | -
UDP-glucose glucophosphohydrolase | H2O + UDP-glucose → 2 H+ + UMP + Glucose-1-phosphate | cytosol | 3.6.1.23, 3.6.1.9 | NZ_CP072025_1_647 or NZ_CP072025_1_667 | -
GTP diphosphohydrolase (diphosphate-forming) | H2O + GTP → PPi + 2 H+ + GMP | cytosol | 3.6.1.23, 3.6.1.9 | NZ_CP072025_1_647 or NZ_CP072025_1_667 | -
3'-phosphoadenylyl-sulfate sulfohydrolase | H2O + 3-phosphoadenylylsulfate → 2 H+ + Adenosine 3-5-bisphosphate + Sulfate | cytosol | 3.6.1.23, 3.6.1.9 | NZ_CP072025_1_647 or NZ_CP072025_1_667 | -
Uridine triphosphate pyrophosphohydrolase | H2O + UTP → PPi + 2 H+ + UMP | cytosol | 3.6.1.23, 3.6.1.9 | NZ_CP072025_1_647 or NZ_CP072025_1_667 | -
Inosine 5'-triphosphate pyrophosphohydrolase | H2O + ITP → PPi + 2 H+ + IMP | cytosol | 3.6.1.23, 3.6.1.9 | NZ_CP072025_1_647 or NZ_CP072025_1_667 | -
2'-Deoxyguanosine 5'-triphosphate diphosphohydrolase | H2O + dGTP → PPi + 2 H+ + dGMP | cytosol | 3.6.1.23, 3.6.1.9 | NZ_CP072025_1_647 or NZ_CP072025_1_667 | -
ATP:(d)GMP phosphotransferase | H+ + ATP + dGMP ⇌ ADP + dGDP | cytosol | 2.7.4.12, 2.7.4.13, 2.7.4.9 | NZ_CP072025_1_2320 | -
dUTP nucleotidohydrolase | H2O + dUTP → PPi + 2 H+ + dUMP | cytosol | 3.6.1.23, 3.6.1.9 | NZ_CP072025_1_647 or NZ_CP072025_1_667 | -
ATP:dUMP phosphotransferase | H+ + ATP + dUMP ⇌ ADP + dUDP | cytosol | 2.7.4.12, 2.7.4.13, 2.7.4.9 | NZ_CP072025_1_2320 | -
5,10-Methylenetetrahydrofolate:dUMP C-methyltransferase | 5-10-Methylenetetrahydrofolate + dUMP → Dihydrofolate + dTMP | cytosol | 2.1.1.45 | NZ_CP072025_1_2116 | -
XTP pyrophosphohydrolase | H2O + XTP → PPi + 2 H+ + XMP | cytosol | 3.6.1.23, 3.6.1.9 | NZ_CP072025_1_647 or NZ_CP072025_1_667 | -
Deamino-NAD+ nucleotidohydrolase | H2O + Deamido-NAD → 2 H+ + AMP + Nicotinate ribonucleotide | cytosol | 3.6.1.23, 3.6.1.9 | NZ_CP072025_1_647 or NZ_CP072025_1_667 | -
Dephospho-CoA nucleotidohydrolase | H2O + Dephospho-CoA → 2 H+ + AMP + Phosphopantetheine | cytosol | 3.6.1.23, 3.6.1.9 | NZ_CP072025_1_647 or NZ_CP072025_1_667 | -
2'-Deoxyinosine-5'-triphosphate pyrophosphohydrolase | H2O + dITP → PPi + 2 H+ + dIMP | cytosol | 3.6.1.23, 3.6.1.9 | NZ_CP072025_1_647 or NZ_CP072025_1_667 | -
Dinucleotide nucleotidohydrolase | H2O + Dinucleotide → 2 Mononucleotide | cytosol | 3.6.1.23, 3.6.1.9 | NZ_CP072025_1_647 or NZ_CP072025_1_667 | -
ATP:deoxynucleoside-phosphate phosphotransferase | ATP + Deoxynucleoside phosphate ⇌ ADP + Deoxynucleoside diphosphate | cytosol | 2.7.4.12, 2.7.4.13, 2.7.4.9 | NZ_CP072025_1_2320 | -
inosine triphosphate pyrophosphatase | H2O + 6-Thioinosine-5'-triphosphate → PPi + H+ + 6-Thioinosine 5'-monophosphate | cytosol | 3.6.1.23, 3.6.1.9 | NZ_CP072025_1_647 or NZ_CP072025_1_667 | -

Subsystem: pyrimidine deoxyribonucleotides de novo biosynthesis II